# Ubiquinone and other terpenoid-quinone biosynthesis - Helicobacter pylori Rif1
KEGG pathway her00130
Organism: Helicobacter pylori Rif1 (Prokaryotes > Bacteria > Campylobacterota > Helicobacter)
Projected from a reference pathway through KEGG orthologs, so not all of it need apply to this organism.
Class: Metabolism > Metabolism of cofactors and vitamins

Ubiquinone (UQ), also called coenzyme Q, and plastoquinone (PQ) are electron carriers in oxidative phosphorylation and photosynthesis, respectively. The quinoid nucleus of ubiquinone is derived from the shikimate pathway; 4-hydroxybenzoate is directly formed from chorismate in bacteria, while it can be formed from either chorismate or tyrosine in yeast. The following biosynthesis of terpenoid moiety involves reactions of prenylation, decarboxylation, and three hydroxylations alternating with three methylations. The order of these reactions are somewhat different between bacteria and yeast. Phylloquinone (vitamin K1), menaquinone (vitamin K2), and tocopherol (vitamin E) are fat-soluble vitamins. Phylloquinone is a compound present in all photosynthetic plants serving as a cofactor for photosystem I-mediated electron transport. Menaquinone is an obligatory component of the electron-transfer pathway in bacteria.

## Menaquinone biosynthesis, modified futalosine pathway (module M00931, complete in this genome)
Step 1: Chorismate => 3-[(1-Carboxyvinyl)oxy]benzoate. Chorismate <=> 3-[(1-Carboxyvinyl)oxy]benzoate + H2O (R10666, EC 4.2.1.151). Catalysed by chorismate dehydratase: C695_04000.
Step 2: 3-[(1-Carboxyvinyl)oxy]benzoate => 6-Amino-6-deoxyfutalosine. S-Adenosyl-L-methionine + 3-[(1-Carboxyvinyl)oxy]benzoate + H2O <=> 6-Amino-6-deoxyfutalosine + L-Methionine + HCO3- (R10667, EC 2.5.1.120). Catalysed by aminodeoxyfutalosine synthase: C695_03385.
Step 3: 6-Amino-6-deoxyfutalosine => Dehypoxanthine futalosine. 6-Amino-6-deoxyfutalosine + H2O <=> Dehypoxanthine futalosine + Adenine (R10668, EC 3.2.2.30). Catalysed by adenosylhomocysteine/aminodeoxyfutalosine nucleosidase: C695_00435.
Step 4: Dehypoxanthine futalosine => Cyclic dehypoxanthine futalosine. Dehypoxanthine futalosine + S-Adenosyl-L-methionine <=> Cyclic dehypoxanthine futalosine + 5'-Deoxyadenosine + L-Methionine (R08588, EC 1.21.98.1). Catalysed by cyclic dehypoxanthinyl futalosine synthase: C695_03395.
Step 5: Cyclic dehypoxanthine futalosine => 1,4-Dihydroxy-6-naphthoate. Cyclic dehypoxanthine futalosine <=> 1,4-Dihydroxy-6-naphthoate + Glycerone (R08589, EC 4.1.99.29). Catalysed by 5,8-dihydroxy-2-naphthoate synthase: C695_00760.

## Further reactions
* 4-Hydroxybenzoate + all-trans-Polyprenyl diphosphate => 4-Hydroxy-3-polyprenylbenzoate. all-trans-Polyprenyl diphosphate + 4-Hydroxybenzoate <=> 4-Hydroxy-3-polyprenylbenzoate + Diphosphate (R05000, EC 2.5.1.39). Catalysed by 4-hydroxybenzoate polyprenyltransferase: ubiA (C695_07030).
* 2-Methoxy-6-all-trans-polyprenyl-1,4-benzoquinol => 5-Methoxy-2-methyl-3-(all-trans-polyprenyl)benzene-1,4-diol. S-Adenosyl-L-methionine + 2-Methoxy-6-all-trans-polyprenyl-1,4-benzoquinol <=> S-Adenosyl-L-homocysteine + 5-Methoxy-2-methyl-3-(all-trans-polyprenyl)benzene-1,4-diol (R09737, EC 2.1.1.201). Catalysed by demethylmenaquinone methyltransferase / 2-methoxy-6-polyprenyl-1,4-benzoquinol methylase: ubiE (C695_07700).
* Demethylmenaquinol => Menaquinol. Demethylmenaquinol + S-Adenosyl-L-methionine <=> Menaquinol + S-Adenosyl-L-homocysteine (R09736, EC 2.1.1.163). Catalysed by demethylmenaquinone methyltransferase / 2-methoxy-6-polyprenyl-1,4-benzoquinol methylase: ubiE.
* 4-Hydroxy-3-polyprenylbenzoate => 2-Polyprenylphenol. 2-Polyprenylphenol + CO2 <=> 4-Hydroxy-3-polyprenylbenzoate (R04985, EC 4.1.1.98). Catalysed by 4-hydroxy-3-polyprenylbenzoate decarboxylase: C695_02010; flavin prenyltransferase: C695_07660.
* 6-Amino-6-deoxyfutalosine => Futalosine. 6-Amino-6-deoxyfutalosine + H2O <=> Futalosine + Ammonia (R10695, EC 3.5.4.40). Catalysed by aminodeoxyfutalosine deaminase: C695_01345.
* 2-Polyprenyl-6-methoxy-1,4-benzoquinone + S-Adenosyl-L-methionine <=> 2-Polyprenyl-3-methyl-6-methoxy-1,4-benzoquinone + S-Adenosyl-L-homocysteine (R08774). Catalysed by demethylmenaquinone methyltransferase / 2-methoxy-6-polyprenyl-1,4-benzoquinol methylase: ubiE.

## Modules complete in this genome
* Menaquinone biosynthesis, modified futalosine pathway (M00931)
